# Riboflavin metabolism - Lacticaseibacillus rhamnosus LOCK908
KEGG pathway lrc00740
Organism: Lacticaseibacillus rhamnosus LOCK908 (Prokaryotes > Bacteria > Bacilli > Lacticaseibacillus)
Genes are placed on KEGG's reference pathway by orthology. The organism may not use every step.
Class: Metabolism > Metabolism of cofactors and vitamins

Reactions
- Riboflavin => FMN. ATP + Riboflavin <=> ADP + FMN (R00549, EC 2.7.1.26). Catalysed by riboflavin kinase / FMN adenylyltransferase: LOCK908_1645.
- FMN => FAD. ATP + FMN <=> Diphosphate + FAD (R00161, EC 2.7.7.2). Catalysed by riboflavin kinase / FMN adenylyltransferase: LOCK908_1645.
- FMN => Reduced FMN. Reduced FMN + NADP+ <=> FMN + NADPH + H+ (R05706, EC 1.5.1.38). Catalysed by FMN reductase (NADPH): LOCK908_1974.
- Dimethylallyl diphosphate => Dimethylallyl phosphate. Dimethylallyl diphosphate + H2O <=> Dimethylallyl phosphate + Orthophosphate (R12896, EC 3.6.1.-). Catalysed by ADP-ribose diphosphatase: LOCK908_1506, LOCK908_1350.
- Prenol => Dimethylallyl phosphate. Prenol + ATP <=> Dimethylallyl phosphate + ADP (R12897, EC 2.7.1.-). Catalysed by hydroxyethylthiazole kinase: LOCK908_0365.
